1310.8 (emmamglass/PATHGENN): Streptomycin biosynthesis
Organism: Streptococcus sobrinus
6 reactions and 7 genes.
The model file names no subsystems; reactions are grouped by the subsystem or pathway that their identifiers have in BiGG, VMH, KEGG or MetaCyc, so a group may be only a fragment of its pathway.
Identifiers like ssob:DK181_06400 are KEGG genes, often of other species, which seem to stand in for this genome's matching genes.

1. Myo-Inositol-1(Or 4)-Monophosphatase, EC 3.1.3.25
   Inositol 3-phosphate + H2O → Phosphate + L-Inositol  (cytosol)
   Genes: ssob:DK181_06400

2. Hexokinase, EC 2.7.1.1, 2.7.1.2
   ATP + D-Glucose ⇌ ADP + H+ + D-glucose-6-phosphate  (cytosol)
   Genes: lcr:LCRIS_00900 or ssob:DK181_08020

3. Dttp:Alpha-D-Glucose-1-Phosphate Thymidylyltransferase, EC 2.7.7.24
   Glucose-1-phosphate + TTP ⇌ PPi + dTDPglucose  (cytosol)
   Genes: ssob:DK181_03915

4. Dtdp-Glucose 4,6-Dehydratase, EC 4.2.1.46
   dTDPglucose → dTDP-4-oxo-6-deoxy-D-glucose + H2O  (cytosol)
   Genes: ssob:DK181_03925

5. dTDP-4-dehydro-6-deoxy-D-glucose 3,5-epimerase, EC 5.1.3.13
   dTDP-4-oxo-6-deoxy-D-glucose ⇌ dTDP-4-oxo-L-rhamnose  (cytosol)
   Genes: ssob:DK181_03920

6. Dtdp-4-Dehydrorhamnose Reductase, EC 1.1.1.133
   NADPH + H+ + dTDP-4-oxo-L-rhamnose ⇌ dTDP-rhamnose + NADP  (cytosol)
   Genes: ssob:DK181_06995